One subsystem of AGORA2 Escherichia coli P0301867 2, a genome-scale metabolic model of Escherichia coli P0301867 2, version 2.01: 29 reactions and 30 genes.

reaction | equation | compartment | EC | gene rule | PMID
acyl-CoA dehydrogenase (Isobutiryl-CoA) | 2 isobutyryl-CoA(4-) + O2 -> 2 2-Methylprop-2-enoyl-CoA + 2 Water | cytosol | 1.3.8.1 | ECP03018672_RS01730 | -
dihydroxy-acid dehydratase (2,3-dihydroxy-3-methylbutanoate) | (R)-2,3-Dihydroxy-3-methylbutanoate -> 3-methyl-2-oxobutanoate + Water | cytosol | 4.2.1.9 | 1125641.3.4252.peg | -
3-methyl-2-oxobutanoate synthase | 3-Carboxy-3-hydroxy-4-methylpentanoate + Coenzyme A + proton <-> 3-methyl-2-oxobutanoate + Acetyl-CoA + Water | cytosol | 2.3.3.13, 4.1.3.12 | 1125641.3.134.peg | -
Valine Transaminase | 2-Oxoglutarate + L-valine <-> 3-methyl-2-oxobutanoate + L-glutamate | cytosol | 2.6.1.42, 2.6.1.6 | 1125641.3.4251_18.peg | -
Valine-pyruvate aminotransferase, reversible | Pyruvate + L-valine <-> 3-methyl-2-oxobutanoate + L-alanine | cytosol | 2.6.1.66 | 1125641.3.3977.peg | -
Isoleucine Transaminase | 2-Oxoglutarate + L-isoleucine <-> 3-methyl-2-oxopentanoate + L-glutamate | cytosol | 2.6.1.42 | 1125641.3.4251_18.peg | -
2-oxoisovalerate dehydrogenase (acylating; 3-methyl-2-oxopentanoate) | 3-methyl-2-oxopentanoate + Coenzyme A + Nicotinamide adenine dinucleotide -> 2-methylbutanoyl-CoA(4-) + Carbon dioxide + Nicotinamide adenine dinucleotide - reduced | cytosol | 1.2.1.25 | - | -
(S)-2-methylbutanoyl-CoA:oxygen 2,3-oxidoreductase | 2 2-methylbutanoyl-CoA(4-) + O2 -> 2 2-methylcrotonoyl-CoA(4-) + 2 Water | cytosol | 1.3.8.1 | ECP03018672_RS01730 | -
Leucine Transaminase | 2-Oxoglutarate + L-leucine <-> 4-methyl-2-oxopentanoate + L-glutamate | cytosol | 2.6.1.42, 2.6.1.6, 2.6.1.67 | 1125641.3.4251_18.peg | -
2-oxoisovalerate dehydrogenase (acylating; 4-methyl-2-oxopentaoate) | 4-methyl-2-oxopentanoate + Coenzyme A + Nicotinamide adenine dinucleotide <-> Carbon dioxide + Isovaleryl-CoA + Nicotinamide adenine dinucleotide - reduced | cytosol | 1.2.1.25 | - | -
3 hydroxyisobutyrate dehydrogenase | 3-hydroxy-2-methylpropanoate + Nicotinamide adenine dinucleotide -> 2-methyl-3-oxopropanoate + proton + Nicotinamide adenine dinucleotide - reduced | cytosol | 1.1.1.31 | ECP03018672_RS21890 or ECP03018672_RS13220 | -
(2R,3S)-3-methylmalate:NAD+ oxidoreductase | D-erythro-3-Methylmalate + Nicotinamide adenine dinucleotide -> 2-Oxobutanoate + Carbon dioxide + Nicotinamide adenine dinucleotide - reduced | cytosol | - | 1125641.3.133.peg | -
(S)-2-Aceto-2-hydroxybutanoate pyruvate-lyase (carboxylating) | 2-Oxobutanoate + Hydroxy ethyl Thiamin diphosphate <-> (S)-2-Aceto-2-hydroxybutanoate + Thiamine diphosphate | cytosol | 2.2.1.6 | 1125641.3.138_6.peg or 1125641.3.139_7.peg or 1125641.3.4159_7.peg or 1125641.3.4160_6.peg or 1125641.3.4249_6.peg or 1125641.3.4250_7.peg | -
(S)-2-Aceto-2-hydroxybutanoate isomerase | (S)-2-Aceto-2-hydroxybutanoate <-> (R)-3-Hydroxy-3-methyl-2-oxopentanoate | cytosol | 1.1.1.86, 5.4.99.3 | ECP03018672_RS21535 | -
(R)-2,3-Dihydroxy-3-methylpentanoate:NADP+ oxidoreductase | (R)-2,3-Dihydroxy-3-methylpentanoate + Nicotinamide adenine dinucleotide phosphate <-> (R)-3-Hydroxy-3-methyl-2-oxopentanoate + proton + Nicotinamide adenine dinucleotide phosphate - reduced | cytosol | 1.1.1.86 | ECP03018672_RS21535 | -
ketol-acid reductoisomerase (2-Acetolactate) | (S)-2-Aceto-2-hydroxybutanoate + proton + Nicotinamide adenine dinucleotide phosphate - reduced <-> (R)-2,3-Dihydroxy-3-methylpentanoate + Nicotinamide adenine dinucleotide phosphate | cytosol | 1.1.1.86 | 1125641.3.4255.peg | -
Dihydroxy-acid dehydratase (2,3-dihydroxy-3-methylpentanoate) | (R)-2,3-Dihydroxy-3-methylpentanoate -> 3-methyl-2-oxopentanoate + Water | cytosol | 4.2.1.9 | 1125641.3.4252.peg | -
pyruvatethiamin diphosphate acetaldehydetransferase | proton + Pyruvate + Thiamine diphosphate -> Carbon dioxide + Hydroxy ethyl Thiamin diphosphate | cytosol | 2.2.1.6 | ((ECP03018672_RS21505 or ECP03018672_RS00730 or ECP03018672_RS20995) and (ECP03018672_RS00735 or ECP03018672_RS20990 or ECP03018672_RS24205 or ECP03018672_RS21510)) or ECP03018672_RS00915 | -
2-Acetolactate pyruvate-lyase (carboxylating) | (S)-2-Acetolactate + Thiamine diphosphate <-> Hydroxy ethyl Thiamin diphosphate + Pyruvate | cytosol | 2.2.1.6 | 1125641.3.138_6.peg or 1125641.3.139_7.peg or 1125641.3.4159_7.peg or 1125641.3.4160_6.peg or 1125641.3.4249_6.peg or 1125641.3.4250_7.peg | -
Lipoamide synthase | S-Acetyldihydrolipoamide + Thiamine diphosphate -> Hydroxy ethyl Thiamin diphosphate + lipoamide | cytosol | 1.2.4.1 | ECP03018672_RS00915 | -
3-isopropylmalate dehydrogenase (EC 1.1.1.85) | 3-Carboxy-2-hydroxy-4-methylpentanoate + Nicotinamide adenine dinucleotide <-> 3-Carboxy-4-methyl-2-oxopentanoate + proton + Nicotinamide adenine dinucleotide - reduced | cytosol | 1.1.1.85 | 1125641.3.133.peg | -
2-Oxo-4-methyl-3-carboxypentanoate decarboxylation | 3-Carboxy-4-methyl-2-oxopentanoate + proton -> 4-methyl-2-oxopentanoate + Carbon dioxide | cytosol | 1.1.1.85 | - | -
3-isopropylmalate dehydratase | 3-Carboxy-2-hydroxy-4-methylpentanoate <-> 2-Isopropylmaleate + Water | cytosol | 4.2.1.33 | 1125641.3.131_16.peg or 1125641.3.132_15.peg | -
2-isopropylmalate hydratase | 2-Isopropylmaleate + Water <-> 3-Carboxy-3-hydroxy-4-methylpentanoate | cytosol | 4.2.1.33 | 1125641.3.131_16.peg or 1125641.3.132_15.peg | -
ketol-acid reductoisomerase (2,3-dihydroxy-3-methylbutanoate) | (R)-2,3-Dihydroxy-3-methylbutanoate + Nicotinamide adenine dinucleotide phosphate <-> (S)-2-Acetolactate + proton + Nicotinamide adenine dinucleotide phosphate - reduced | cytosol | 1.1.1.86 | 1125641.3.4255.peg | -
(S)-2-Acetolactate isomerase | (S)-2-Acetolactate <-> 2-Oxo-3-hydroxyisovalerate | cytosol | 5.4.99.3, 1.1.1.86 | 1125641.3.4255.peg | -
ketol-acid reductoisomerase (2,3-dihydroxy-3-methylbutanoate) | (R)-2,3-Dihydroxy-3-methylbutanoate + Nicotinamide adenine dinucleotide phosphate <-> 2-Oxo-3-hydroxyisovalerate + proton + Nicotinamide adenine dinucleotide phosphate - reduced | cytosol | 1.1.1.86 | 1125641.3.4255.peg | -
2-Methylacetyl-CoA thiolase | 2-methylacetoacetyl-CoA(4-) + Coenzyme A -> Acetyl-CoA + Propanoyl-CoA | cytosol | 2.3.1.16 | ECP03018672_RS12645 or ECP03018672_RS13225 or ECP03018672_RS21885 | -
Methylmalonyl Coenzyme A Decarboxylase | proton + (S)-methylmalonyl-CoA(5-) -> Carbon dioxide + Propanoyl-CoA | cytosol | 4.1.1.9 | ECP03018672_RS16075 | -

Genes: ECP03018672_RS21535, 1125641.3.134.peg, 1125641.3.138_6.peg, 1125641.3.139_7.peg, 1125641.3.4159_7.peg, 1125641.3.4160_6.peg, 1125641.3.4249_6.peg, 1125641.3.4250_7.peg, ECP03018672_RS21505, ECP03018672_RS00730, ECP03018672_RS20995, ECP03018672_RS00735, ECP03018672_RS20990, ECP03018672_RS24205, ECP03018672_RS21510, ECP03018672_RS00915, ECP03018672_RS01730, 1125641.3.4255.peg, 1125641.3.4252.peg, ECP03018672_RS21890, ECP03018672_RS13220, 1125641.3.4251_18.peg, 1125641.3.133.peg, 1125641.3.131_16.peg, 1125641.3.132_15.peg, ECP03018672_RS12645, ECP03018672_RS13225, ECP03018672_RS21885, ECP03018672_RS16075, 1125641.3.3977.peg

Subsystem: Valine, leucine, and isoleucine metabolism